Tetrahydrobiopterin metabolism in Escherichia hermannii NBRC 105704
Subsystem of AGORA 1.03 Escherichia hermannii NBRC 105704, a genome-scale metabolic model of Escherichia hermannii NBRC 105704. It holds 3 reactions and 2 genes.

- 6,7-dihydrobiopterin + H+ + NADH -> NAD+ + 5,6,7,8-tetrahydrobiopterin in the cytosol. 6, 7-Dihydropteridine Reductase (EC 1.5.1.34), encoded by g.24323.CDS.3506.
- GTP + H2O -> 7,8-dihydroneopterin 3-triphosphate(4-) + Formate + H+ in the cytosol. GTP Cyclohydrolase I (EC 3.5.4.16), encoded by 1115512.3.peg.587.
- 6,7-dihydrobiopterin + H+ + NADPH -> NADP+ + 5,6,7,8-tetrahydrobiopterin in the cytosol. NADPH:6, 7-Dihydropteridine Oxidoreductase Ec:1.5.1.34, encoded by g.24323.CDS.3506.

Genes: g.24323.CDS.3506, 1115512.3.peg.587